Glycerophospholipid metabolism in Fusarium graminearum
Subsystem of Fusarium_graminearum_carvefungi_52biomass_shared_interface (JorgeAEP/JorgeEspejel_MasterThesis), a genome-scale metabolic model of Fusarium graminearum. It holds 24 reactions and 22 genes.
The model file names no subsystems; reactions are grouped by the subsystem or pathway that their identifiers have in BiGG, VMH, KEGG or MetaCyc, so a group may be only a fragment of its pathway.

- glycerone phosphate + H+ + NADH(2-) -> sn-glycerol 3-phosphate(2-) + NAD(1-) in the cytosol. sn-Glycerol-3-phosphate:NAD+ 2-oxidoreductase (1.1.1.8|1.1.1.94), encoded by FGSG_05735.
- acyl-CoA + glycerone phosphate -> 1-acylglycerone 3-phosphate + coenzyme A(4-) in the cytosol. Acyl-CoA:glycerone-phosphate O-acyltransferase (2.3.1.42), encoded by FGSG_13299.
- 1-acylglycerone 3-phosphate + NADPH(4-) -> 1-acyl-sn-glycerol 3-phosphate + NADP(3-) in the cytosol. 1-acylglycerone phosphate reductase (1.1.1.101), encoded by FGSG_12443 or FGSG_02247.
- CTP(4-) + H+ + phosphatidate -> CDP-diacylglycerol(2-) + diphosphate(3-) in the mitochondrion. CTP:phosphatidate cytidyltransferase (2.7.7.41), encoded by XP_011321386.1.
- CDP-diacylglycerol(2-) + sn-glycerol 3-phosphate(2-) -> CMP(2-) + 1-(3-sn-phosphatidyl)-sn-glycerol 3-phosphate + H+ in the mitochondrion. CDP-diacylglycerol:sn-glycerol-3-phosphate 3-phosphatidyltransferase (2.7.8.5), encoded by FGSG_09004.
- H2O + 1-(3-sn-phosphatidyl)-sn-glycerol 3-phosphate -> phosphatidylglycerol(1-) + phosphate in the mitochondrion. Phosphatidylglycerophosphate phosphohydrolase (3.1.3.27), encoded by XP_011324744.1 or FGSG_12867.
- H+ + 3-sn-phosphatidyl-L-serine(1-) -> CO2 + phosphatidylethanolamine zwitterion in the cytosol. Phsophatidyl-L-serine carboxy-lyase (4.1.1.65), encoded by FGSG_10007.
- S-adenosyl-L-methionine zwitterion + phosphatidylethanolamine zwitterion <-> S-adenosyl-L-homocysteine zwitterion + 2 H+ + phosphatidyl-N-methylethanolamine in the cytosol. S-adenosyl-L-methionine:phosphatidylethanolamine N-methyltransferase (2.1.1.17), encoded by FGSG_05066.
- S-adenosyl-L-methionine zwitterion + phosphatidyl-N-methylethanolamine <-> S-adenosyl-L-homocysteine zwitterion + 2 H+ + phosphatidyl-N,N-dimethylethanolamine in the cytosol. S-adenosyl-L-methionine:phosphatidyl-N-methylethanolamine N-methyltransferase (2.1.1.16|2.1.1.71), encoded by FGSG_08613.
- S-adenosyl-L-methionine zwitterion + phosphatidyl-N,N-dimethylethanolamine <-> S-adenosyl-L-homocysteine zwitterion + H+ + 1,2-diacyl-sn-glycero-3-phosphocholine in the cytosol. S-adenosyl-L-methionine:phosphatidyl-N-dimethylethanolamine N-methyltransferase (2.1.1.16|2.1.1.71), encoded by FGSG_08613.
- H2O + 1,2-diacyl-sn-glycero-3-phosphocholine -> 1-O-acyl-sn-glycero-3-phosphocholine(1+) + fatty acid in the cytosol. phosphatidylcholine 2-acylhydrolase (3.1.1.4), encoded by FGSG_01969.
- 1-O-acyl-sn-glycero-3-phosphocholine(1+) + H2O -> fatty acid + sn-glycero-3-phosphocholine + H+ in the cytosol. 1-Acyl-sn-glycero-3-phosphocholine acylhydrolase (3.1.1.5), encoded by FGSG_05297.
- sn-glycero-3-phosphocholine + H2O -> choline + sn-glycerol 3-phosphate(2-) + H+ in the cytosol. sn-Glycero-3-phosphocholine glycerophosphohydrolase (3.1.4.2|3.1.4.46), encoded by FGSG_01473.
- ATP(4-) + choline -> ADP(3-) + choline phosphate(1-) + H+ in the cytosol. ATP:choline phosphotransferase (2.7.1.32), encoded by FGSG_09539.
- H2O + 1,2-diacyl-sn-glycero-3-phosphocholine -> choline + phosphatidate + 2 H+ in the cytosol. phosphatidylcholine phosphatidohydrolase (3.1.4.4), encoded by FGSG_09917.
- CTP(4-) + H+ + phosphatidate -> CDP-diacylglycerol(2-) + diphosphate(3-) in the cytosol. CTP:phosphatidate cytidyltransferase (2.7.7.41), encoded by XP_011321386.1.
- phosphatidylethanolamine zwitterion + H2O -> 1-acyl-sn-glycero-3-phosphoethanolamine + fatty acid in the cytosol. phosphatidylethanolamine 2-acylhydrolase (3.1.1.4), encoded by FGSG_01969.
- 1-acyl-sn-glycero-3-phosphoethanolamine + H2O -> fatty acid + sn-glycero-3-phosphoethanolamine zwitterion in the cytosol. 1-Acyl-sn-glycero-3-phosphoethanolamine aldehydohydrolase (3.1.1.5), encoded by FGSG_05297.
- sn-glycero-3-phosphoethanolamine zwitterion + H2O -> ethanolaminium(1+) + sn-glycerol 3-phosphate(2-) + H+ in the cytosol. sn-Glycero-3-phosphoethanolamine glycerophosphohydrolase (3.1.4.2|3.1.4.46), encoded by FGSG_01473.
- ATP(4-) + ethanolaminium(1+) -> ADP(3-) + O-phosphonatoethanaminium(1-) + H+ in the cytosol. ATP:ethanolamine O-phosphotransferase (2.7.1.82), encoded by FGSG_01309.
- CTP(4-) + O-phosphonatoethanaminium(1-) + H+ -> CDP-ethanolamine(1-) + diphosphate(3-) in the cytosol. CTP:ethanolamine-phosphate cytidylyltransferase (2.7.7.14), encoded by FGSG_04571.
- 1,2-diacyl-sn-glycerol + CDP-ethanolamine(1-) -> CMP(2-) + H+ + phosphatidylethanolamine zwitterion in the cytosol. CDPethanolamine:1.2-diacylglycerol ethanolaminephosphotransferase (2.7.8.1), encoded by FGSG_08706 or FGSG_09402.
- phosphatidylethanolamine zwitterion + H2O -> 1,2-diacyl-sn-glycerol + O-phosphonatoethanaminium(1-) + H+ in the cytosol. Phosphatidylethanolamine ethanolaminephosphohydrolase (3.1.4.3), encoded by FGSG_11236.
- 1,2-diacyl-sn-glycerol + CTP(4-) -> CDP(3-) + H+ + phosphatidate in the cytosol. CTP:1.2-diacyl-sn-glycerol 3-phosphotransferase (2.7.1.174), encoded by FGSG_10897.